One subsystem of reduced_model_S28 (LewisLabUCSD/iCHO3K), a genome-scale metabolic model of an organism or community that the file does not name: 1375 reactions and 125 genes (part 3 of 7).

418. carnitine O-palmitoyltransferase
   adrenyl coenzyme a + l-carnitine <=> CoA + Docosa-4,7,10,13,16-pentaenoyl carnitine  (cytosol)
   Genes: Cpt1c or Cpt1b or Cpt1a

419. transport into the mitochondria (carnitine)
   Docosa-4,7,10,13,16-pentaenoyl carnitine [cytosol] => Docosa-4,7,10,13,16-pentaenoyl carnitine [mitochondrion]
   Genes: Slc25a20

420. carnitine transferase
   CoA + Docosa-4,7,10,13,16-pentaenoyl carnitine => l-carnitine + adrenyl coenzyme a  (mitochondrion)
   Genes: Cpt2

421. acyl-CoA dehydrogenase (n-6,C22:4)
   FAD + adrenyl coenzyme a => FADH2 + 2e,7z,10z,13z,16z-docosapentaenoyl-coa  (mitochondrion)
   Genes: Acadvl

422. 3-hydroxyacyl-CoA dehydratase (n-6,C22:4)
   h2o + 2e,7z,10z,13z,16z-docosapentaenoyl-coa <=> 3(s)-hydroxy-cis-15-tetracosaenoyl-coa  (mitochondrion)
   Genes: Hadha

423. 3-hydroxyacyl-CoA dehydrogenase (n-6,C22:4)
   NAD+ + 3(s)-hydroxy-cis-15-tetracosaenoyl-coa => H+ + NADH + 3-oxo-cis-15-tetracosaenoyl-coa  (mitochondrion)
   Genes: Hadha

424. acetyl-CoA C-acyltransferase (n-6,C22:4)
   CoA + 3-oxo-cis-15-tetracosaenoyl-coa => acetyl-coa + c20:4-coa  (mitochondrion)
   Genes: Acaa2 or Hadhb

425. acyl-CoA dehydrogenase (n-6,C20:4)
   FAD + c20:4-coa => FADH2 + 2-trans-cis,cis,cis,cis-4,8,11,14-eicosapentaenoyl-coa  (mitochondrion)
   Genes: Acadvl

426. 3-hydroxyacyl-CoA dehydratase (n-6,C20:4)
   h2o + 2-trans-cis,cis,cis,cis-4,8,11,14-eicosapentaenoyl-coa <=> (S)-3-hyroxy-(5Z,8Z,11Z,14Z)-eicosatetraenoyl-CoA  (mitochondrion)
   Genes: Hadha

427. 3-hydroxyacyl-CoA dehydrogenase (n-6,C20:4)
   NAD+ + (S)-3-hyroxy-(5Z,8Z,11Z,14Z)-eicosatetraenoyl-CoA => H+ + NADH + 3-oxo-(5Z,8Z,11Z,14Z)-eicosatetraenoyl-CoA  (mitochondrion)
   Genes: Hadha

428. acetyl-CoA C-acyltransferase (n-6,C20:4)
   CoA + 3-oxo-(5Z,8Z,11Z,14Z)-eicosatetraenoyl-CoA => acetyl-coa + (3Z,6Z,9Z,12Z)-octadecatetraenoyl-CoA  (mitochondrion)
   Genes: Acaa2 or Hadhb

429. Dodecenoyl-CoA isomerase (n-3,C18:4)
   (2Z,6Z,9Z,12Z)-octadecatetraenoyl-CoA <=> (3Z,6Z,9Z,12Z)-octadecatetraenoyl-CoA  (mitochondrion)
   Genes: Eci2 or Eci1

430. Beta oxidation of long chain fatty acid
   h2o + CoA + NAD+ + (3Z,6Z,9Z,12Z)-octadecatetraenoyl-CoA => acetyl-coa + H+ + NADH + 4z,7z,10z-hexadecatrienoyl coenzyme a  (mitochondrion)
   Genes: (Acadl or Acadvl) and Hadha and Hadhb

431. Beta Oxidation of Long Chain Fatty Acid
   9 h2o + 9 CoA + 9 NAD+ + 5 FAD + c20:4-coa => 10 acetyl-coa + 9 H+ + 9 NADH + 5 FADH2  (mitochondrion)
   Genes: Acads or Acads or Acadm or Acadm

432. Beta oxidation of long chain fatty acid
   h2o + CoA + NAD+ + FAD + c20:4-coa => acetyl-coa + H+ + NADH + FADH2 + (3Z,6Z,9Z,12Z)-octadecatetraenoyl-CoA  (mitochondrion)
   Genes: (Acadvl or Acadl) and Hadha and Hadhb

433. Acyl Coenzyme A Oxidase
   o2 + c20:4-coa => hydrogen peroxide + 2-trans-cis,cis,cis,cis-4,8,11,14-eicosapentaenoyl coenzyme a  (mitochondrion)
   Genes: Acox1

434. 2, 4-Dienoyl Coenzyme A Reductase (NADPH)
   H+ + NADPH + 2-trans-cis,cis,cis,cis-4,8,11,14-eicosapentaenoyl coenzyme a => NADP+ + trans-3-cis-8,11,14-eicosatetraenoyl coenzyme a  (mitochondrion)
   Genes: Decr1 or Decr2

435. Dodecenoyl Coenzyme A Isomerase
   trans-3-cis-8,11,14-eicosatetraenoyl coenzyme a => (2E,8Z,11Z,14Z)-icosatetraenoyl-CoA(4-)  (mitochondrion)
   Genes: Ech1 or Eci1 or Eci2

436. 3-hydroxyacyl-CoA dehydratase (n-6,C20:3)
   h2o + (2E,8Z,11Z,14Z)-icosatetraenoyl-CoA(4-) <=> 3(s)-hydroxy-dihomo-gama-linolenoyl coenzyme a  (mitochondrion)
   Genes: Hadha

437. 3-hydroxyacyl-CoA dehydrogenase (n-6,C20:3)
   NAD+ + 3(s)-hydroxy-dihomo-gama-linolenoyl coenzyme a => H+ + NADH + 3-oxo-dihomo-gama-linolenoyl-coa  (mitochondrion)
   Genes: Hadha

438. acetyl-CoA C-acyltransferase (n-6,C20:3)
   CoA + 3-oxo-dihomo-gama-linolenoyl-coa => acetyl-coa + gamma-linolenoyl-coa  (mitochondrion)
   Genes: Acaa2 or Hadhb

439. acyl-CoA dehydrogenase (n-6,C18:3)
   FAD + gamma-linolenoyl-coa => FADH2 + (2Z,6Z,9Z,12Z)-octadecatetraenoyl-CoA  (mitochondrion)
   Genes: Acadl or Acadvl or Acad9

440. 3-hydroxyacyl-CoA dehydratase (n-6,C18:3)
   h2o + (2Z,6Z,9Z,12Z)-octadecatetraenoyl-CoA <=> (S)-3-hydroxy-(6Z,9Z,12Z,15Z)-ocatadecatetraenoyl-CoA  (mitochondrion)
   Genes: Hadha

441. 3-hydroxyacyl-CoA dehydratase (n-3,C18:4)
   h2o + (2Z,6Z,9Z,12Z,15Z)-octadecapentenoyl-CoA <=> (S)-3-hydroxy-(6Z,9Z,12Z,15Z)-ocatadecatetraenoyl-CoA  (mitochondrion)
   Genes: Hadha

442. 3-hydroxyacyl-CoA dehydrogenase (n-6,C18:3)
   NAD+ + (S)-3-hydroxy-(6Z,9Z,12Z,15Z)-ocatadecatetraenoyl-CoA => H+ + NADH + 3-oxo-(6Z,9Z,12Z,15Z)-ocatadecatetraenoyl-CoA  (mitochondrion)
   Genes: Hadha

443. Fatty Acid Beta Oxidation (C18:4->C16:3), Mitochondrial
   h2o + CoA + NAD+ + (2Z,6Z,9Z,12Z)-octadecatetraenoyl-CoA => acetyl-coa + H+ + NADH + 4,7,10-hexadecatrienoyl coenzyme a  (mitochondrion)
   Genes: Hadha and Hadhb

444. Fatty Acid Beta Oxidation (C16:3->C16:4), Mitochondrial
   FAD + 4,7,10-hexadecatrienoyl coenzyme a => FADH2 + (2Z,4Z,7Z,10Z)-hexadecatetraenoyl-CoA  (mitochondrion)
   Genes: Acadvl or Acadl

445. Beta oxidation of long chain fatty acid
   h2o + CoA + NAD+ + FAD + gamma-linolenoyl-coa => acetyl-coa + H+ + NADH + FADH2 + 4z,7z,10z-hexadecatrienoyl coenzyme a  (mitochondrion)
   Genes: (Acadl or Acadvl) and Hadha and Hadhb

446. Beta Oxidation of Fatty Acid
   5 h2o + 5 CoA + 5 NAD+ + 2 o2 + gamma-linolenoyl-coa => 5 acetyl-coa + 5 H+ + 5 NADH + 2 hydrogen peroxide + octanoyl-coa (n-c8:0coa)  (mitochondrion)
   Genes: Acadm or Acads

447. Fatty Acid Beta Oxidation (C18:3->C16:3), Mitochondrial
   h2o + CoA + NAD+ + FAD + gamma-linolenoyl-coa => acetyl-coa + H+ + NADH + FADH2 + 4,7,10-hexadecatrienoyl coenzyme a  (mitochondrion)
   Genes: (Acadl or Acadvl) and Hadha and Hadhb

448. Medium-Chain Acyl Coenzyme A Dehydrogenase
   FAD + gamma-linolenoyl-coa => FADH2 + 2e,6z,9z,12z-octadecatetraenoyl coenzyme a  (mitochondrion)
   Genes: Acadvl or Acadl or Acadm or Acad9

449. Enoyl Coenzyme A Hydratase
   h2o + 2e,6z,9z,12z-octadecatetraenoyl coenzyme a => (S)-3-hydroxy-(6Z,9Z,12Z,15Z)-ocatadecatetraenoyl-CoA  (mitochondrion)
   Genes: Hadha or Echs1

450. Dodecenoyl-CoA isomerase (n-3,C22:5)
   2e,7z,10z,13z,16z-docosapentaenoyl-coa <=> (3Z,7Z,10Z,13Z,16Z)-docosapentaenoyl-CoA  (mitochondrion)
   Genes: Eci2 or Eci1

451. 2,4 Dienoyl-CoA reductase (n-3,C22:5)
   H+ + NADPH + (2Z,4Z,7Z,10Z,13Z,16Z)-docosahexaenoyl-CoA <=> NADP+ + (3Z,7Z,10Z,13Z,16Z)-docosapentaenoyl-CoA  (mitochondrion)
   Genes: Decr1

452. Beta oxidation of long chain fatty acid
   h2o + CoA + NAD+ + FAD + adrenyl coenzyme a => acetyl-coa + H+ + NADH + FADH2 + c20:4-coa  (mitochondrion)
   Genes: Acadvl and Hadha and Hadhb

453. Enoyl Coenzyme A Hydratase
   10 h2o + 10 CoA + 10 NAD+ + 6 FAD + adrenyl coenzyme a => 11 acetyl-coa + 10 H+ + 10 NADH + 6 FADH2  (mitochondrion)
   Genes: Hsd17b10 or Acadvl or Acadl or Acadm or Echs1 or Hadhb or Acaa2 or Acad9

454. carnitine transferase
   CoA + Docosa-4,7,10,13,16-pentaenoyl carnitine => l-carnitine + docosa-4,7,10,13,16-pentaenoyl coenzyme a  (mitochondrion)
   Genes: Cpt2

455. acyl-CoA dehydrogenase (n-3,C22:5)
   FAD + docosa-4,7,10,13,16-pentaenoyl coenzyme a => FADH2 + (2Z,4Z,7Z,10Z,13Z,16Z)-docosahexaenoyl-CoA  (mitochondrion)
   Genes: Acadvl

456. Beta oxidation of long chain fatty acid
   h2o + CoA + NAD+ + NADPH + FAD + docosa-4,7,10,13,16-pentaenoyl coenzyme a => acetyl-coa + NADH + NADP+ + FADH2 + c20:4-coa  (mitochondrion)
   Genes: Acadvl and Hadha and Hadhb and Decr1 and (Eci1 or LOC100773350 or Eci2)

457. Beta Oxidation of Fatty Acid
   2 h2o + 2 CoA + 2 NAD+ + docosa-4,7,10,13,16-pentaenoyl coenzyme a => 2 acetyl-coa + 2 H+ + 2 NADH + gamma-linolenoyl-coa  (mitochondrion)
   Genes: Acadm or Acads

458. Beta Oxidation of Long Chain Fatty Acid
   h2o + CoA + NAD+ + o2 + docosa-4,7,10,13,16-pentaenoyl coenzyme a => acetyl-coa + H+ + NADH + hydrogen peroxide + timnodonyl coenzyme a  (mitochondrion)
   Genes: Acads or Acadm

459. acyl-CoA dehydrogenase (n-3,C20:5)
   FAD + timnodonyl coenzyme a => FADH2 + (2Z,5Z,8Z,11Z,14Z,17Z)-eicosahexaenoyl-CoA  (mitochondrion)
   Genes: Acadvl

460. 3-hydroxyacyl-CoA dehydratase (n-3,C20:5)
   h2o + (2Z,5Z,8Z,11Z,14Z,17Z)-eicosahexaenoyl-CoA <=> (S)-3-hyroxy-(5Z,8Z,11Z,14Z,17Z)-eicosapentaenoyl-CoA  (mitochondrion)
   Genes: Hadha

461. 3-hydroxyacyl-CoA dehydrogenase (n-3,C20:5)
   NAD+ + (S)-3-hyroxy-(5Z,8Z,11Z,14Z,17Z)-eicosapentaenoyl-CoA => H+ + NADH + 3-oxo-(5Z,8Z,11Z,14Z,17Z)-eicosapentaenoyl-CoA  (mitochondrion)
   Genes: Hadha

462. acetyl-CoA C-acyltransferase (n-3,C20:5)
   CoA + 3-oxo-(5Z,8Z,11Z,14Z,17Z)-eicosapentaenoyl-CoA => acetyl-coa + (3z,6z,9z,12z,15z)-octadecapentaenoyl-coa (c18:5 fatty acyl-coa, derived from c20:5)  (mitochondrion)
   Genes: Acaa2 or Hadhb

463. Dodecenoyl-CoA isomerase (n-3,C18:5)
   (2Z,6Z,9Z,12Z,15Z)-octadecapentenoyl-CoA <=> (3z,6z,9z,12z,15z)-octadecapentaenoyl-coa (c18:5 fatty acyl-coa, derived from c20:5)  (mitochondrion)
   Genes: Eci2 or Eci1

464. Beta Oxidation of Fatty Acid
   h2o + CoA + NAD+ + timnodonyl coenzyme a => acetyl-coa + H+ + NADH + stearidonyl coenzyme a  (mitochondrion)
   Genes: Acadm or Acads

465. acyl-CoA dehydrogenase (n-3,C18:4)
   FAD + stearidonyl coenzyme a => FADH2 + (2Z,6Z,9Z,12Z,15Z)-octadecapentenoyl-CoA  (mitochondrion)
   Genes: Acadl or Acadvl or Acad9

466. Fatty Acid Beta Oxidation (C18:4->C16:4), Mitochondrial
   h2o + CoA + NAD+ + FAD + stearidonyl coenzyme a => acetyl-coa + H+ + NADH + FADH2 + (4Z,7Z,10Z,13Z)-hexadecatetraenoyl-CoA  (mitochondrion)
   Genes: (Acadl or Acadvl) and Hadha and Hadhb

467. Beta Oxidation of Fatty Acid
   5 h2o + 5 CoA + 5 NAD+ + FAD + stearidonyl coenzyme a => 5 acetyl-coa + 5 H+ + 5 NADH + FADH2 + octanoyl-coa (n-c8:0coa)  (mitochondrion)
   Genes: Acadm or Acads

468. Enoyl Coenzyme A Hydratase
   8 h2o + 8 CoA + 8 NAD+ + 4 FAD + stearidonyl coenzyme a => 9 acetyl-coa + 8 H+ + 8 NADH + 4 FADH2  (mitochondrion)
   Genes: Hsd17b10 or Acadvl or Acadl or Acadm or Echs1 or Hadhb or Acaa2 or Acad9

469. Enoyl Coenzyme A Hydratase
   9 h2o + 9 CoA + 9 NAD+ + 4 FAD + timnodonyl coenzyme a => 10 acetyl-coa + 9 H+ + 9 NADH + 4 FADH2  (mitochondrion)
   Genes: Hsd17b10 or Acadvl or Acadl or Acadm or Echs1 or Hadhb or Acaa2 or Acad9

470. Fatty Acid Beta Oxidation (C22:5->C22:6), Mitochondrial
   FAD + docosa-4,7,10,13,16-pentaenoyl coenzyme a => FADH2 + 2,4,7,10,13,16-docosahexenoyl coenzyme a  (mitochondrion)
   Genes: Acadvl

471. Fatty Acid Beta Oxidation (C22:6->C22:5), Mitochondrial
   H+ + NADPH + 2,4,7,10,13,16-docosahexenoyl coenzyme a => NADP+ + 3,7,10,13,16-docosapentenoyl coenzyme a  (mitochondrion)
   Genes: Decr1

472. Isomerization (C22:5), Mitochondrial
   3,7,10,13,16-docosapentenoyl coenzyme a => 2,7,10,13,16-docosapentenoyl coenzyme a  (mitochondrion)
   Genes: Eci1

473. Fatty Acid Beta Oxidation (C22:5->C20:4), Mitochondrial
   h2o + CoA + NAD+ + 2,7,10,13,16-docosapentenoyl coenzyme a => acetyl-coa + H+ + NADH + 5,8,11,14-eicosatetraenoyl coenzyme a  (mitochondrion)
   Genes: Hadha and Hadhb

474. Fatty Acid Beta Oxidation (C20:4->C18:4), Mitochondrial
   h2o + CoA + NAD+ + FAD + 5,8,11,14-eicosatetraenoyl coenzyme a => acetyl-coa + H+ + NADH + FADH2 + (3Z,6Z,9Z,12Z)-octadecatetraenoyl-CoA  (mitochondrion)
   Genes: (Acadvl or Acadl) and Hadha and Hadhb

475. Enoyl Coenzyme A Hydratase
   10 h2o + 10 CoA + 10 NAD+ + 5 FAD + docosa-4,7,10,13,16-pentaenoyl coenzyme a => 11 acetyl-coa + 10 H+ + 10 NADH + 5 FADH2  (mitochondrion)
   Genes: Hsd17b10 or Acadvl or Acadl or Acadm or Echs1 or Hadhb or Acaa2 or Acad9

476. carnitine O-palmitoyltransferase
   docosa-4,7,10,13,16-pentaenoyl coenzyme a + l-carnitine <=> CoA + Docosa-4,7,10,13,16-pentaenoyl carnitine  (cytosol)
   Genes: Cpt1c or Cpt1b or Cpt1a

477. Production of Dodecanoylcarnitine
   l-carnitine + dodecanoyl-coa (n-c12:0coa) <=> CoA + Lauroylcarnitine  (cytosol)
   Genes: Cpt1a or Cpt1b or Cpt1c

478. Carnitine O-Palmitoyltransferase
   CoA + Lauroylcarnitine <=> l-carnitine + dodecanoyl-coa (n-c12:0coa)  (cytosol)
   Genes: Cpt1a or Cpt1c or Cpt1b

479. production of Palmitoylcarnitine, EC 2.3.1.21
   l-carnitine + palmitoyl-coa (n-c16:0coa) <=> CoA + L-Palmitoylcarnitine  (cytosol)
   Genes: Cpt1c or Cpt1b or Cpt1a

480. C160 transport into the mitochondria
   L-Palmitoylcarnitine [cytosol] => L-Palmitoylcarnitine [mitochondrion]
   Genes: Slc25a20

481. Palmitoyl-CoA:L-carnitine O-palmitoyltransferase Fatty acid metabolism EC:2.3.1.21
   l-carnitine + hexadec-2-enoyl-CoA <=> CoA + Hexadecenoyl carnitine  (cytosol)
   Genes: Cpt1c or Cpt1b or Cpt1a

482. C161 transport into the mitochondria
   Hexadecenoyl carnitine [cytosol] => Hexadecenoyl carnitine [mitochondrion]
   Genes: Slc25a20

483. transport of Hexadecenoyl-CoA into mitochondrial matrix
   CoA + Hexadecenoyl carnitine => l-carnitine + hexadec-2-enoyl-CoA  (mitochondrion)
   Genes: Cpt2

484. carnitine O-palmitoyltransferase
   l-carnitine + trans-hexadec-2-enoyl-coa <=> CoA + trans-hexadec-2-enoyl carnitine  (cytosol)
   Genes: Cpt1c or Cpt1b or Cpt1a

485. C161 transport into the mitochondria
   trans-hexadec-2-enoyl carnitine [cytosol] => trans-hexadec-2-enoyl carnitine [mitochondrion]
   Genes: Slc25a20

486. C161 transport into the mitochondria
   CoA + trans-hexadec-2-enoyl carnitine => l-carnitine + trans-hexadec-2-enoyl-coa  (mitochondrion)
   Genes: Cpt2

487. Carnitine O-Palmitoyltransferase
   l-carnitine + 7z-hexadecenoyl coenzyme a <=> CoA + trans-hexadec-2-enoyl carnitine  (cytosol)
   Genes: Cpt1a or Cpt1c or Cpt1b

488. carnitine C20:4 transferase
   c20:4-coa + l-carnitine <=> CoA + c20:4 carnitine  (cytosol)
   Genes: Cpt1c or Cpt1b or Cpt1a

489. arachidonic acid transport into the mitochondria
   c20:4 carnitine [cytosol] => c20:4 carnitine [mitochondrion]
   Genes: Slc25a20

490. arachidonic acid transport into the mitochondria
   CoA + c20:4 carnitine => c20:4-coa + l-carnitine  (mitochondrion)
   Genes: Cpt2

491. carnitine C22:6 transferase
   cervonyl coenzyme a + l-carnitine <=> CoA + cervonyl carnitine  (cytosol)
   Genes: Cpt1c or Cpt1b or Cpt1a

492. C226 transport into the mitochondria
   cervonyl carnitine [cytosol] => cervonyl carnitine [mitochondrion]
   Genes: Slc25a20

493. C226 transport into the mitochondria
   CoA + cervonyl carnitine => l-carnitine + cervonyl coenzyme a  (mitochondrion)
   Genes: Cpt2

494. acyl-CoA dehydrogenase (n-3,C22:6)
   FAD + cervonyl coenzyme a => FADH2 + (2E,4Z,7Z,10Z,13Z,16Z,19Z)-docosaheptaenoyl-coenzyme A  (mitochondrion)
   Genes: Acadvl

495. 3-hydroxyacyl-CoA dehydratase (n-3,C22:6)
   h2o + (2E,4Z,7Z,10Z,13Z,16Z,19Z)-docosaheptaenoyl-coenzyme A <=> 3(s)-hydroxy-docosa-7,10,13,16-all-cis-tetraenoyl-coa  (mitochondrion)
   Genes: Hadha

496. 3-hydroxyacyl-CoA dehydrogenase (n-3,C22:6)
   NAD+ + 3(s)-hydroxy-docosa-7,10,13,16-all-cis-tetraenoyl-coa => H+ + NADH + (7Z,10Z,13Z,16Z)-3-oxodocosatetraenoyl-CoA(4-)  (mitochondrion)
   Genes: Hadha

497. acetyl-CoA C-acyltransferase (n-3,C22:6)
   CoA + (7Z,10Z,13Z,16Z)-3-oxodocosatetraenoyl-CoA(4-) => acetyl-coa + timnodonyl coenzyme a  (mitochondrion)
   Genes: Acaa2 or Hadhb

498. acyl-coenzyme A thioesterase (n-C22:6CoA)
   h2o + cervonyl coenzyme a => CoA + H+ + cervonic acid, c22:6 n-3  (mitochondrion)
   Genes: Acot7 or Acot11 or Acot13 or Acot12 or Them4

499. Beta Oxidation of Long Chain Fatty Acid
   10 h2o + 10 CoA + 10 NAD+ + 4 FAD + cervonyl coenzyme a => 11 acetyl-coa + 10 H+ + 10 NADH + 4 FADH2  (mitochondrion)
   Genes: Acads or Acadm

500. Fatty Acid Beta Oxidation (C22:6->C22:7), Mitochondrial
   FAD + cervonyl coenzyme a => FADH2 + 2,4,7,10,13,16,19-docosaheptenoyl coenzyme a  (mitochondrion)
   Genes: Acadvl

501. Fatty Acid Beta Oxidation (C22:7->C22:6), Mitochondrial
   H+ + NADPH + 2,4,7,10,13,16,19-docosaheptenoyl coenzyme a => NADP+ + 3,7,10,13,16,19-docosahexenoyl coenzyme a  (mitochondrion)
   Genes: Decr1

502. Isomerization (C22:6), Mitochondrial
   3,7,10,13,16,19-docosahexenoyl coenzyme a => (2E,7Z,10Z,13Z,16Z,19Z)-docosahexaenoyl-coenzyme A  (mitochondrion)
   Genes: Eci1

503. Fatty Acid Beta Oxidation (C22:6->C20:5), Mitochondrial
   h2o + CoA + NAD+ + (2E,7Z,10Z,13Z,16Z,19Z)-docosahexaenoyl-coenzyme A => acetyl-coa + H+ + NADH + (5Z,8Z,11Z,14Z,17Z)-icosapentaenoyl-CoA(4-)  (mitochondrion)
   Genes: Acadvl and Hadha and Hadhb

504. Hydrolysis of 5, 8, 11, 14, 17-Eicosapentenoylcoa to 5, 8, 11, 14, 17-Eicosapentenoic Acid
   h2o + (5Z,8Z,11Z,14Z,17Z)-icosapentaenoyl-CoA(4-) => CoA + H+ + 5,8,11,14,17-eicosapentenoic acid  (mitochondrion)
   Genes: LOC100753522 or Acot7 or LOC100761464 or Acot13

505. Fatty Acid Beta Oxidation (C20:5->C18:5), Mitochondrial
   h2o + CoA + NAD+ + FAD + (5Z,8Z,11Z,14Z,17Z)-icosapentaenoyl-CoA(4-) => acetyl-coa + H+ + NADH + FADH2 + (3z,6z,9z,12z,15z)-octadecapentaenoyl-coa (c18:5 fatty acyl-coa, derived from c20:5)  (mitochondrion)
   Genes: Acadvl and Hadha and Hadhb

506. carnitine O-palmitoyltransferase
   l-carnitine + clupanodonyl coa <=> CoA + clupanodonyl carnitine  (cytosol)
   Genes: Cpt1c or Cpt1b or Cpt1a

507. transport into the mitochondria (carnitine)
   clupanodonyl carnitine [cytosol] => clupanodonyl carnitine [mitochondrion]
   Genes: Slc25a20

508. carnitine transferase
   CoA + clupanodonyl carnitine => l-carnitine + clupanodonyl coa  (mitochondrion)
   Genes: Cpt2

509. acyl-CoA dehydrogenase (n-3,C22:5)
   FAD + clupanodonyl coa => FADH2 + 2-trans-7,10,13,16,19-all-cis-docosahexaenoyl-coa  (mitochondrion)
   Genes: Acadvl

510. 3-hydroxyacyl-CoA dehydratase (n-3,C22:5)
   h2o + 2-trans-7,10,13,16,19-all-cis-docosahexaenoyl-coa <=> 3(s)-hydroxy-docosa-7,10,13,16,19-all-cis-pentaenoyl-coa  (mitochondrion)
   Genes: Hadha

511. 3-hydroxyacyl-CoA dehydrogenase (n-3,C22:5)
   NAD+ + 3(s)-hydroxy-docosa-7,10,13,16,19-all-cis-pentaenoyl-coa => H+ + NADH + 3-oxo-docosa-7,10,13,16,19-all-cis-pentaenoyl-coa  (mitochondrion)
   Genes: Hadha

512. acetyl-CoA C-acyltransferase (n-3,C22:5)
   CoA + 3-oxo-docosa-7,10,13,16,19-all-cis-pentaenoyl-coa => acetyl-coa + timnodonyl coenzyme a  (mitochondrion)
   Genes: Acaa2 or Hadhb

513. Enoyl Coenzyme A Hydratase
   10 h2o + 10 CoA + 10 NAD+ + 5 FAD + clupanodonyl coa => 11 acetyl-coa + 10 H+ + 10 NADH + 5 FADH2  (mitochondrion)
   Genes: Hsd17b10 or Acadvl or Acadl or Acadm or Echs1 or Hadhb or Acaa2 or Acad9

514. carnitine O-palmitoyltransferase
   l-carnitine + dihomo-gamma-linolenyl coenzyme a <=> CoA + O-dihomo-gamma-linolenyl-L-carnitine  (cytosol)
   Genes: Cpt1c or Cpt1b or Cpt1a

515. transport into the mitochondria (carnitine)
   O-dihomo-gamma-linolenyl-L-carnitine [cytosol] => O-dihomo-gamma-linolenyl-L-carnitine [mitochondrion]
   Genes: Slc25a20

516. carnitine fatty-acyl transferase (Dihomo-gamma-linolenyl carnitine)
   CoA + O-dihomo-gamma-linolenyl-L-carnitine => l-carnitine + dihomo-gamma-linolenyl coenzyme a  (mitochondrion)
   Genes: Cpt2

517. Beta oxidation of fatty acid
   h2o + CoA + NAD+ + FAD + dihomo-gamma-linolenyl coenzyme a => acetyl-coa + H+ + NADH + FADH2 + gamma-linolenoyl-coa  (mitochondrion)
   Genes: (Acadvl or Acadl) and Hadha and Hadhb

518. acyl-CoA dehydrogenase (n-6,C20:3)
   FAD + dihomo-gamma-linolenyl coenzyme a => FADH2 + (2E,8Z,11Z,14Z)-icosatetraenoyl-CoA(4-)  (mitochondrion)
   Genes: Acadl or Acadvl or Acad9

519. carnitine O-palmitoyltransferase
   l-carnitine + 4,8 dimethylnonanoyl-coa <=> CoA + 4,8 dimethylnonanoyl carnitine  (cytosol)
   Genes: Cpt1c or Cpt1b or Cpt1a

520. 4,8 dimethylnonanoyl crn transport
   4,8 dimethylnonanoyl carnitine [cytosol] => 4,8 dimethylnonanoyl carnitine [mitochondrion]
   Genes: Slc25a20

521. carnitine fatty-acyl transferase (4,8 dimethylnonanoyl carnitine)
   CoA + 4,8 dimethylnonanoyl carnitine => l-carnitine + 4,8 dimethylnonanoyl-coa  (mitochondrion)
   Genes: Cpt2

522. alpha-Methylacyl-CoA racemase (dimethyl-nonanoyl-CoA)
   4,8 dimethylnonanoyl-coa <=> 4(s),8-dimethyl-nonanoyl-coa  (mitochondrion)
   Genes: LOC100758278

523. acyl-CoA dehydrogenase (dimethyl-nonanoyl-CoA)
   FAD + 4(s),8-dimethyl-nonanoyl-coa => FADH2 + 4(r),8-dimethyl-trans-2-nonenoyl coenzyme a  (mitochondrion)
   Genes: Acadl or Acadvl or Acad9

524. 3-hydroxyacyl-CoA dehydratase (dimethyl-nonanoyl-CoA)
   h2o + 4(r),8-dimethyl-trans-2-nonenoyl coenzyme a <=> 3(s)-hydroxy-4(r),8-dimethyl-nonanoyl-coa  (mitochondrion)
   Genes: Hadha

525. 3-hydroxyacyl-CoA dehydrogenase (dimethyl-nonanoyl-CoA)
   NAD+ + 3(s)-hydroxy-4(r),8-dimethyl-nonanoyl-coa => H+ + NADH + 3-oxo-4(r),8-dimethyl-nonanoyl-coa  (mitochondrion)
   Genes: Hadha

526. acetyl-CoA C-acyltransferase (dimethyl-nonanoyl-CoA)
   CoA + 3-oxo-4(r),8-dimethyl-nonanoyl-coa => acetyl-coa + 2,6 dimethylheptanoyl-coa  (mitochondrion)
   Genes: Acaa2 or Hadhb

527. alpha-Methylacyl-CoA racemase (dimethyl-heptanoyl-CoA)
   2,6 dimethylheptanoyl-coa <=> 2(s),6-dimethyl-heptanoyl-coa  (mitochondrion)
   Genes: LOC100758278

528. acyl-CoA dehydrogenase (dimethyl-heptanoyl-CoA)
   FAD + 2(s),6-dimethyl-heptanoyl-coa => FADH2 + 2,6-dimethyl-trans-2-heptenoyl coenzyme a  (mitochondrion)
   Genes: Acadl or Acadvl or Acad9

529. 3-hydroxyacyl-CoA dehydratase (dimethyl-heptanoyl-CoA)
   h2o + 2,6-dimethyl-trans-2-heptenoyl coenzyme a <=> 3(s)-hydroxy-2(s),6-dimethyl-heptanoyl-coa  (mitochondrion)
   Genes: Hadha

530. 3-hydroxyacyl-CoA dehydrogenase (dimethyl-heptanoyl-CoA)
   NAD+ + 3(s)-hydroxy-2(s),6-dimethyl-heptanoyl-coa => H+ + NADH + 3-oxo-(2s)-methylisocapryloyl-coa  (mitochondrion)
   Genes: Hadha

531. acetyl-CoA C-acyltransferase (dimethyl-heptanoyl-CoA)
   CoA + 3-oxo-(2s)-methylisocapryloyl-coa => propanoyl-coa + 4-methyl-pentanoyl-coa  (mitochondrion)
   Genes: Scp2 or Scp2d1

532. acyl-CoA dehydrogenase (methyl-pentanoyl-CoA)
   FAD + 4-methyl-pentanoyl-coa => FADH2 + 4-methyl-trans-2-pentenoyl coenzyme a  (mitochondrion)
   Genes: Acadl or Acadvl or Acad9

533. 3-hydroxyacyl-CoA dehydratase (methyl-pentanoyl-CoA)
   h2o + 4-methyl-trans-2-pentenoyl coenzyme a <=> 3(s)-hydroxy-4-methyl-pentanoyl-coa  (mitochondrion)
   Genes: Hadha

534. 3-hydroxyacyl-CoA dehydrogenase (methyl-pentanoyl-CoA)
   NAD+ + 3(s)-hydroxy-4-methyl-pentanoyl-coa => H+ + NADH + 3-oxo-4-methyl-pentanoyl-coa  (mitochondrion)
   Genes: Hadha

535. acetyl-CoA C-acyltransferase (methyl-pentanoyl-CoA)
   CoA + 3-oxo-4-methyl-pentanoyl-coa => acetyl-coa + isobutyryl-coa  (mitochondrion)
   Genes: Acaa2 or Hadhb

536. RE3186M
   FAD + 4-methyl-pentanoyl coenzyme a <=> FADH2 + 4-methyl-trans-2-pentenoyl coenzyme a  (mitochondrion)
   Genes: Acadm or Acadl or Acadsb or Acad11

537. Enoyl Coenzyme A Hydratase
   h2o + 4-methyl-trans-2-pentenoyl coenzyme a <=> 3(s)-hydroxy-4-methyl-pentanoyl coenzyme a  (mitochondrion)
   Genes: Echs1 or Hadha or Ehhadh

538. 3-Hydroxyacyl Coenzyme A Dehydrogenase
   NAD+ + 3(s)-hydroxy-4-methyl-pentanoyl coenzyme a <=> H+ + NADH + 3-oxo-4-methyl-pentanoyl coenzyme a  (mitochondrion)
   Genes: Hadha or Ehhadh or Hadh or Hsd17b10 or Hadhb

539. Acetyl Coenzyme A C-Acyltransferase
   CoA + 3-oxo-(2s)-methylisocapryloyl coenzyme a <=> propanoyl-coa + 4-methyl-pentanoyl coenzyme a  (mitochondrion)
   Genes: Scp2

540. RE3185M
   FAD + 2(s),6-dimethyl-heptanoyl coenzyme a <=> FADH2 + 2,6-dimethyl-trans-2-heptenoyl coenzyme a  (mitochondrion)
   Genes: Acadm or Acadl or Acadsb or Acad11

541. Enoyl Coenzyme A Hydratase
   h2o + 2,6-dimethyl-trans-2-heptenoyl coenzyme a <=> 3(s)-hydroxy-2(s),6-dimethyl-heptanoyl coenzyme a  (mitochondrion)
   Genes: Echs1 or Hadha or Ehhadh

542. 3-Hydroxyacyl Coenzyme A Dehydrogenase
   NAD+ + 3(s)-hydroxy-2(s),6-dimethyl-heptanoyl coenzyme a <=> H+ + NADH + 3-oxo-(2s)-methylisocapryloyl coenzyme a  (mitochondrion)
   Genes: Hadha or Ehhadh or Hadh or Hsd17b10 or Hadhb

543. 3-Hydroxyacyl Coenzyme A Dehydrogenase
   NAD+ + 3(s)-hydroxy-4(r),8-dimethyl-nonanoyl coenzyme a <=> H+ + NADH + 3-oxo-4(r),8-dimethyl-nonanoyl-coa  (mitochondrion)
   Genes: Hadha or Ehhadh or Hadh or Hsd17b10 or Hadhb

544. RE3184M
   FAD + 4,8 dimethylnonanoyl-coa <=> FADH2 + 4(r),8-dimethyl-trans-2-nonenoyl coenzyme a  (mitochondrion)
   Genes: Acadm or Acadl or Acadsb or Acad11

545. Enoyl Coenzyme A Hydratase
   h2o + 4(r),8-dimethyl-trans-2-nonenoyl coenzyme a <=> 3(s)-hydroxy-4(r),8-dimethyl-nonanoyl coenzyme a  (mitochondrion)
   Genes: Echs1 or Hadha or Ehhadh

546. Beta oxidation of long chain fatty acid
   h2o + CoA + NAD+ + FAD + 4,8 dimethylnonanoyl-coa => acetyl-coa + H+ + NADH + FADH2 + 2,6 dimethylheptanoyl-coa  (mitochondrion)
   Genes: Acadm or Acadl or (Acadvl and Hadha and Hadhb and Decr1 and Eci1) or LOC100773350 or Eci2

547. Medium-Chain Acyl Coenzyme A Dehydrogenase
   FAD + 4,8 dimethylnonanoyl-coa => 2 H+ + FADH2 + 4(r),8-dimethyl-trans-2-nonenoyl coenzyme a  (mitochondrion)
   Genes: Acadl or Acadm

548. carnitine O-palmitoyltransferase
   l-carnitine + eicosatetranoyl coenzyme a <=> CoA + eicosatetranoyl carnitine  (cytosol)
   Genes: Cpt1c or Cpt1b or Cpt1a

549. transport into the mitochondria (carnitine)
   eicosatetranoyl carnitine [cytosol] => eicosatetranoyl carnitine [mitochondrion]
   Genes: Slc25a20

550. carnitine fatty-acyl transferase (eicosatetranoyl carnitine)
   CoA + eicosatetranoyl carnitine => l-carnitine + eicosatetranoyl coenzyme a  (mitochondrion)
   Genes: Cpt2

551. acyl-CoA dehydrogenase (n-3,C20:4)
   FAD + eicosatetranoyl coenzyme a => FADH2 + eicosa-2e,8z,11z,14z,17z-pentaenoyl-coa  (mitochondrion)
   Genes: Acadvl

552. 3-hydroxyacyl-CoA dehydratase (n-3,C20:4)
   h2o + eicosa-2e,8z,11z,14z,17z-pentaenoyl-coa <=> 3(s)-hydroxy-all-cis-8,11,14,17-eicosatetraenoyl-coa  (mitochondrion)
   Genes: Hadha

553. 3-hydroxyacyl-CoA dehydrogenase (n-3,C20:4)
   NAD+ + 3(s)-hydroxy-all-cis-8,11,14,17-eicosatetraenoyl-coa => H+ + NADH + 3-oxo-eicosa-8,11,14,17-all-cis-tetraenoyl-coa  (mitochondrion)
   Genes: Hadha

554. acetyl-CoA C-acyltransferase (n-3,C20:4)
   CoA + 3-oxo-eicosa-8,11,14,17-all-cis-tetraenoyl-coa => acetyl-coa + stearidonyl coenzyme a  (mitochondrion)
   Genes: Acaa2 or Hadhb

555. Beta Oxidation Fatty Acid
   h2o + CoA + NAD+ + FAD + eicosatetranoyl coenzyme a => acetyl-coa + H+ + NADH + FADH2 + stearidonyl coenzyme a  (mitochondrion)
   Genes: (Acadvl or Acadl) and Hadha and Hadhb

556. Enoyl Coenzyme A Hydratase
   9 h2o + 9 CoA + 9 NAD+ + 5 FAD + eicosatetranoyl coenzyme a => 10 acetyl-coa + 9 H+ + 9 NADH + 5 FADH2  (mitochondrion)
   Genes: Hsd17b10 or Acadvl or Acadl or Acadm or Echs1 or Hadhb or Acaa2 or Acad9

557. Succ->C4Dcc
   l-carnitine + succinyl coenzyme a <=> CoA + succinyl carnitine  (cytosol)
   Genes: Cpt1a or Cpt1b or Cpt1c

558. Carnitine O-Palmitoyltransferase
   CoA + tridecanoylcarnitine <=> l-carnitine + tridecanoyl coenzyme a  (cytosol)
   Genes: Cpt1a or Cpt1c or Cpt1b

559. Carnitine O-Palmitoyltransferase
   CoA + tetradecanoylcarnitine <=> l-carnitine + tetradecanoyl-coa (n-c14:0coa)  (cytosol)
   Genes: Cpt1a or Cpt1c or Cpt1b

560. Carnitine O-Palmitoyltransferase
   2 H+ + l-carnitine + 9e-tetradecenoyl coenzyme a <=> CoA + tetradecanoylcarnitine  (cytosol)
   Genes: Cpt1a or Cpt1c or Cpt1b

561. Production of Myristoylcarnitine
   l-carnitine + tetradecanoyl-coa (n-c14:0coa) <=> CoA + tetradecanoylcarnitine  (cytosol)
   Genes: Cpt1b or Cpt1a or Cpt1c or Cpt2

562. transport into the mitochondria (carnitine)
   tetradecanoylcarnitine [cytosol] => tetradecanoylcarnitine [mitochondrion]
   Genes: Slc25a20

563. Carnitine O-Palmitoyltransferase
   l-carnitine + cis-7-tetradecenoyl-CoA <=> CoA + tetradecenoylcarnitine(7)  (cytosol)
   Genes: Cpt1a or Cpt1c or Cpt1b

564. Carnitine O-Palmitoyltransferase
   l-carnitine + (5Z)-tetradecenoyl-CoA(4-) <=> CoA + tetradecenoylcarnitine(9)  (cytosol)
   Genes: Cpt1a or Cpt1c or Cpt1b

565. Carnitine O-Palmitoyltransferase
   CoA + Vaccenyl carnitine <=> l-carnitine + cis-vaccenoyl CoA  (cytosol)
   Genes: Cpt1a or Cpt1c or Cpt1b

566. Carnitine O-Palmitoyltransferase
   CoA + nonadecanoylcarnitine <=> l-carnitine + nonadecanoyl coenzyme a  (cytosol)
   Genes: Cpt1a or Cpt1c or Cpt1b

567. Long-Chain-Fatty-Acid Coenzyme A Ligase
   atp c10h12n5o13p3 + CoA + nonadecanoic acid <=> amp c10h12n5o7p + diphosphate + nonadecanoyl coenzyme a  (cytosol)
   Genes: Acsl4 or Acsbg1 or Acsl3 or Acsbg2 or Slc27a2 or Acsl1 or Acsl6 or Acsl5

568. Palmitoyl Coenzyme A Hydrolase
   h2o + nonadecanoyl coenzyme a => H+ + CoA + nonadecanoic acid  (cytosol)
   Genes: LOC100753222 or LOC100753824 or Acot7 or Baat or LOC100756541 or Them5 or Them4 or LOC100772859 or LOC100773433 or LOC118238884

569. Very-Long-Chain 3-Oxoacyl Coenzyme A Synthase
   H+ + malonyl coa c24h33n7o19p3s + nonadecanoyl coenzyme a => co2 + CoA + 3-oxoheneicosanoyl coenzyme a  (cytosol)
   Genes: Elovl5 or Elovl1 or Elovl4 or Elovl3 or Elovl7 or LOC100763438 or Elovl2

570. Very-Long-Chain 3-Oxoacyl Coenzyme A Reductase
   H+ + NADPH + 3-oxoheneicosanoyl coenzyme a => NADP+ + 3-hydroxyheneicosanoyl coenzyme a  (cytosol)
   Genes: Hsd17b12

571. Very-Long-Chain (3R)-3-Hydroxyacyl Coenzyme A Dehydratase
   3-hydroxyheneicosanoyl coenzyme a => h2o + (2e)-heneicosenoyl coenzyme a  (cytosol)
   Genes: Hacd3 or Higd2a or Hacd1 or Hacd4 or Hacd2

572. Very-Long-Chain Enoyl Coenzyme A Reductase
   H+ + NADPH + (2e)-heneicosenoyl coenzyme a => NADP+ + heneicosanoyl coenzyme a  (cytosol)
   Genes: Tecr or Tecrl

573. Long-Chain-Fatty-Acid Coenzyme A Ligase
   atp c10h12n5o13p3 + CoA + heneicosanoic acid <=> amp c10h12n5o7p + diphosphate + heneicosanoyl coenzyme a  (cytosol)
   Genes: Acsl4 or Acsbg1 or Acsl3 or Acsbg2 or Slc27a2 or Acsl1 or Acsl6 or Acsl5

574. Palmitoyl Coenzyme A Hydrolase
   h2o + heneicosanoyl coenzyme a => H+ + CoA + heneicosanoic acid  (cytosol)
   Genes: LOC100753222 or LOC100753824 or Acot7 or Baat or LOC100756541 or Them5 or Them4 or LOC100772859 or LOC100773433 or LOC118238884

575. Carnitine O-Palmitoyltransferase
   CoA + heneicosanoylcarnitine <=> l-carnitine + heneicosanoyl coenzyme a  (cytosol)
   Genes: Cpt1a or Cpt1c or Cpt1b

576. Carnitine O-Palmitoyltransferase
   l-carnitine + 13z-eicosenoyl coenzyme a <=> CoA + eicosenoylcarnitine(7)  (cytosol)
   Genes: Cpt1a or Cpt1c or Cpt1b

577. Carnitine O-Palmitoyltransferase
   l-carnitine + 11-cis-eicosenoyl-coa <=> CoA + eicosenoylcarnitine(9)  (cytosol)
   Genes: Cpt1a or Cpt1c or Cpt1b

578. Carnitine O-Palmitoyltransferase
   l-carnitine + 8z,11z-eicosadienoyl coenzyme a <=> CoA + 8z,11z-eicosadienoylcarnitine  (cytosol)
   Genes: Cpt1a or Cpt1c or Cpt1b

579. Carnitine O-Palmitoyltransferase
   l-carnitine + 5z,8z,11z-eicosatrienoyl coenzyme a <=> CoA + 5z,8z,11z-eicosatrienoylcarnitine  (cytosol)
   Genes: Cpt1a or Cpt1c or Cpt1b

580. Carnitine O-Palmitoyltransferase
   l-carnitine + Docosenoyl-CoA <=> CoA + docosenoylcarnitine  (cytosol)
   Genes: Cpt1a or Cpt1c or Cpt1b

581. Carnitine O-Palmitoyltransferase
   CoA + octadecatrienoylcarnitine <=> l-carnitine + (9Z,12Z,15Z-Octadecatrienoyl) coenzyme A  (cytosol)
   Genes: Cpt1a or Cpt1c or Cpt1b

582. Carnitine O-Palmitoyltransferase
   l-carnitine + 11z,14z,17z-eicosatrienoyl coenzyme a <=> CoA + 11z,14z,17z-eicosatrienoylcarnitine  (cytosol)
   Genes: Cpt1a or Cpt1c or Cpt1b

583. Carnitine O-Palmitoyltransferase
   l-carnitine + 13z,16z,19z-docosatrienoyl coenzyme a <=> CoA + 13z,16z,19z-docosatrienoylcarnitine  (cytosol)
   Genes: Cpt1a or Cpt1c or Cpt1b

584. Carnitine O-Palmitoyltransferase
   l-carnitine + all-cis-10,13,16,19-docosatetraenoyl-coa <=> CoA + 10z,13z,16z,19z-docosatetraenoylcarnitine  (cytosol)
   Genes: Cpt1a or Cpt1c or Cpt1b

585. Carnitine O-Palmitoyltransferase
   l-carnitine + cis,cis-11,14-eicosadienoyl-coa <=> CoA + 11z,14z-eicosadienoylcarnitine  (cytosol)
   Genes: Cpt1a or Cpt1c or Cpt1b

586. Carnitine O-Palmitoyltransferase
   l-carnitine + 13z,16z-docosadienoyl coenzyme a <=> H+ + CoA + 13z,16z-docosadienoylcarnitine  (cytosol)
   Genes: Cpt1a or Cpt1c or Cpt1b

587. Carnitine O-Palmitoyltransferase
   l-carnitine + cis,cis,cis-10,13,16-docosatrienoyl-coa <=> CoA + 10z,13z,16z-docosatrienoylcarnitine  (cytosol)
   Genes: Cpt1a or Cpt1c or Cpt1b

588. Carnitine O-Palmitoyltransferase
   l-carnitine + all-cis-12,15,18,21-tetracosatetraenoyl-coa <=> CoA + 12z,15z,18z,21z-tetracosatetraenoylcarnitine  (cytosol)
   Genes: Cpt1a or Cpt1c or Cpt1b

589. carnitine fatty-acyl transferase
   l-carnitine + heptadecanoyl coa <=> CoA + heptadecanoyl carnitine  (cytosol)
   Genes: Cpt1c or Cpt1b or Cpt1a

590. heptadecanoate transport into the mitochondria
   heptadecanoyl carnitine [cytosol] => heptadecanoyl carnitine [mitochondrion]
   Genes: Slc25a20

591. heptadecanoate transport into the mitochondria
   CoA + heptadecanoyl carnitine => l-carnitine + heptadecanoyl coa  (mitochondrion)
   Genes: Cpt2

592. acyl-CoA dehydrogenase (n-C17:0)
   FAD + heptadecanoyl coa => FADH2 + (2e)-heptadecenoyl-coa  (mitochondrion)
   Genes: Acadm or Acadl or Acadvl or Acad9

593. 3-hydroxyacyl-CoA dehydratase (n-C17:0)
   h2o + (2e)-heptadecenoyl-coa => 3-hydroxyheptadecanoyl-coa  (mitochondrion)
   Genes: Hadha

594. 3-hydroxyacyl-CoA dehydrogenase (n-C17:0)
   NAD+ + 3-hydroxyheptadecanoyl-coa => H+ + NADH + 3-oxoheptadecanoyl-coa  (mitochondrion)
   Genes: Hsd17b10 or Hadha or Hadh

595. acetyl-CoA C-acyltransferase (n-C17:0)
   CoA + 3-oxoheptadecanoyl-coa => acetyl-coa + pentadecanoyl coenzyme a  (mitochondrion)
   Genes: Acaa2 or Hadhb

596. acyl-CoA dehydrogenase (n-C15:0)
   FAD + pentadecanoyl coenzyme a => FADH2 + (2e)-pentadecenoyl coenzyme a  (mitochondrion)
   Genes: Acadm or Acadl or Acadvl or Acad9

597. 3-hydroxyacyl-CoA dehydratase (n-C15:0)
   h2o + (2e)-pentadecenoyl coenzyme a => 3-hydroxypentadecanoyl coenzyme a  (mitochondrion)
   Genes: Hadha

598. 3-hydroxyacyl-CoA dehydrogenase (n-C15:0)
   NAD+ + 3-hydroxypentadecanoyl coenzyme a => H+ + NADH + 3-oxoisopentadecanoyl-CoA(4-)  (mitochondrion)
   Genes: Hadha or Hadh

599. acetyl-CoA C-acyltransferase (n-C15:0)
   CoA + 3-oxoisopentadecanoyl-CoA(4-) => acetyl-coa + tridecanoyl coenzyme a  (mitochondrion)
   Genes: Hadha or Hadhb or Acaa2

600. acyl-CoA dehydrogenase (n-C13:0)
   FAD + tridecanoyl coenzyme a => FADH2 + (2e)-tridecenoyl-coa  (mitochondrion)
   Genes: Acadm or Acadl or Acadvl or Acad9

601. 3-hydroxyacyl-CoA dehydratase (n-C13:0)
   h2o + (2e)-tridecenoyl-coa => 3-hydroxytridecanoyl-coa  (mitochondrion)
   Genes: Hadha or Echs1

602. 3-hydroxyacyl-CoA dehydrogenase (n-C13:0)
   NAD+ + 3-hydroxytridecanoyl-coa => H+ + NADH + 3-oxotridecanoyl-coa  (mitochondrion)
   Genes: Hsd17b10 or Hadha or Hadh

603. acetyl-CoA C-acyltransferase (n-C13:0)
   CoA + 3-oxotridecanoyl-coa => acetyl-coa + undecanoyl coenzyme a  (mitochondrion)
   Genes: Hadha or Hadhb or Acaa2

604. acyl-CoA dehydrogenase (n-C11:0)
   FAD + undecanoyl coenzyme a => FADH2 + (2e)-undecenoyl-coa  (mitochondrion)
   Genes: Acadm or Acadl or Acadvl or Acad9

605. 3-hydroxyacyl-CoA dehydratase (n-C11:0)
   h2o + (2e)-undecenoyl-coa => 3-hydroxyundecanoyl-coa  (mitochondrion)
   Genes: Hadha or Echs1

606. 3-hydroxyacyl-CoA dehydrogenase (n-C11:0)
   NAD+ + 3-hydroxyundecanoyl-coa => H+ + NADH + 3-oxoundecanoyl-coa  (mitochondrion)
   Genes: Hsd17b10 or Hadha or Hadh

607. acetyl-CoA C-acyltransferase (n-C11:0)
   CoA + 3-oxoundecanoyl-coa => acetyl-coa + nonanoyl coenzyme a  (mitochondrion)
   Genes: Acaa2 or Hadhb

608. acyl-CoA dehydrogenase (n-C9:0)
   FAD + nonanoyl coenzyme a => FADH2 + (2e)-nonenoyl-coa  (mitochondrion)
   Genes: Acadm or Acadl or Acadvl or Acad9

609. 3-hydroxyacyl-CoA dehydratase (n-C9:0)
   h2o + (2e)-nonenoyl-coa => (3R)-hydroxynonanoyl-CoA  (mitochondrion)
   Genes: Hadha

610. 3-hydroxyacyl-CoA dehydrogenase (n-C9:0)
   NAD+ + (3R)-hydroxynonanoyl-CoA => H+ + NADH + 3-oxononanoyl-coa  (mitochondrion)
   Genes: Hadha or Hadh

611. acetyl-CoA C-acyltransferase (n-C9:0)
   CoA + 3-oxononanoyl-coa => acetyl-coa + heptanoyl coenzyme a  (mitochondrion)
   Genes: Acaa2 or Hadhb

612. acyl-CoA dehydrogenase (n-C7:0)
   FAD + heptanoyl coenzyme a => FADH2 + (2e)-heptenoyl-coa  (mitochondrion)
   Genes: Acadm or Acadl or Acadvl or Acad9

613. 3-hydroxyacyl-CoA dehydratase (n-C7:0)
   h2o + (2e)-heptenoyl-coa => 3-hydroxyheptanoyl-coa  (mitochondrion)
   Genes: Hadha

614. 3-hydroxyacyl-CoA dehydrogenase (n-C7:0)
   NAD+ + 3-hydroxyheptanoyl-coa => H+ + NADH + 3-oxoheptanoyl-coa  (mitochondrion)
   Genes: Hadha or Hadh

615. acetyl-CoA C-acyltransferase (n-C7:0)
   CoA + 3-oxoheptanoyl-coa => acetyl-coa + pentanoyl coenzyme a  (mitochondrion)
   Genes: Acaa2 or Hadhb

616. acyl-CoA dehydrogenase (n-C5:0)
   FAD + pentanoyl coenzyme a => FADH2 + (2e)-pentenoyl-coa  (mitochondrion)
   Genes: Acadm or Acadl or Acadvl or Acad9

617. 3-hydroxyacyl-CoA dehydratase (n-C5:0)
   h2o + (2e)-pentenoyl-coa => (S)-3-hydroxypentanoyl-CoA  (mitochondrion)
   Genes: Hadha

618. 3-hydroxyacyl-CoA dehydrogenase (n-C5:0)
   NAD+ + (S)-3-hydroxypentanoyl-CoA => H+ + NADH + 3-oxopentanoyl-coa  (mitochondrion)
   Genes: Hadha or Hadh

619. acetyl-CoA C-acyltransferase (n-C5:0)
   CoA + 3-oxopentanoyl-coa => acetyl-coa + propanoyl-coa  (mitochondrion)
   Genes: Acaa2 or Hadhb

620. Enoyl Coenzyme A Hydratase
   h2o + (2e)-heptadecenoyl-coa => 3-hydroxyheptadecanoyl-coa  (mitochondrion)
   Genes: Hadha or Echs1

621. Beta oxidation of long chain fatty acid (odd chain)
   h2o + CoA + NAD+ + FAD + heptadecanoyl coa => acetyl-coa + H+ + NADH + FADH2 + pentadecanoyl coenzyme a  (mitochondrion)
   Genes: (Acadl or Acadvl or Acad9) and Hadha and Hadhb

622. Dehydrogenation of Heptadecanoyl Coa
   FAD + heptadecanoyl coa => FADH2 + trans-2-heptadecenoyl-CoA(4-)  (mitochondrion)
   Genes: Acadl

623. Hydrolysis of Heptadecenoyl Coa
   h2o + trans-2-heptadecenoyl-CoA(4-) => CoA + H+ + trans-delta-2-heptadecanoic acid  (mitochondrion)
   Genes: LOC100753522 or Acot7 or LOC100761464 or Acot13

624. carnitine O-palmitoyltransferase
   l-carnitine + 6Z,9Z-octadecadienoyl-CoA <=> CoA + linoelaidyl carnitine  (cytosol)
   Genes: Cpt1b or Cpt1a or Cpt1c

Subsystem: FATTY ACID METABOLISM